blankName (saracardoso/Metabolic_Models): Pyrimidine metabolism
Organism: Homo sapiens
73 reactions and 75 genes.

reaction | equation | compartment | EC | gene rule | PMID
MAR04030 | ADP + CTP ⇌ ATP + CDP | mitochondria | 2.7.4.6 | NME1-NME2 or NME3 or NME4 or NME5 or NME7 or NME6 or NME1 or NME2 | 132087
MAR04670 | ADP + dCTP → ATP + dCDP | cytosol | 2.7.4.6 | NME1-NME2 or NME3 or NME4 or NME5 or NME7 or NME6 or NME1 or NME2 | 11768308, 2546816, 2832402 Closed in the default model.
MAR04512 | ADP + dCDP ⇌ ATP + dCMP | cytosol | 2.7.4.14 | CMPK1 | 10462544, 11912132
MAR04510 | dCMP + H2O → deoxycytidine + Pi | cytosol | 3.1.3.5 | ACP3 or NT5C2 or NT5C1A or NT5C3A or NT5C or NT5E or NT5C3B or RBAK or NT5C1B or NT5M or NT5C1B-RDH14 | 11690631, 17405878, 6284244, 7999131 Closed in the default model.
MAR04513 | ATP + deoxycytidine → ADP + dCMP + H+ | cytosol | 2.7.1.74 | DCK | 12036920, 1657002, 213049, 8399394, 9342341, 9593124
MAR04514 | deoxycytidine + H2O → deoxyuridine + NH3 | cytosol | 3.5.4.14 | AICDA or CDA | -
MAR06623 | deoxyuridine + dGTP → dGDP + dUMP + H+ | cytosol | 2.7.1.21 | TK1 | 11812127 Closed in the default model.
MAR04642 | dUMP + H2O → deoxyuridine + Pi | cytosol | 3.1.3.- | NT5C or NT5M | - Closed in the default model.
MAR04644 | 5,10-methylene-THF + dUMP ⇌ dihydrofolate + dTMP | cytosol | 2.1.1.45 | TYMS | 15375535, 15992031, 34155, 3567221, 8621617
MAR04056 | dTMP + H2O → Pi + thymidine | cytosol | 3.1.3.5, 3.1.3.35 | ACP3 or NT5C2 or NT5C1A or NT5C3A or NT5C or NT5E or NT5C3B or RBAK or NT5C1B or NT5M or NT5C1B-RDH14 | 14235544, 15262124, 15990964 Closed in the default model.
MAR04485 | 2-deoxy-D-ribose-1-phosphate + thymine ⇌ Pi + thymidine | cytosol | 2.4.2.1, 2.4.2.4 | TYMP or PNP | 15262124, 15990964
MAR04637 | ADP + dTDP ⇌ ATP + dTMP | cytosol | 2.7.4.12, 2.7.4.9 | DTYMK | 8845311
MAR04675 | ATP + dUDP → ADP + dUTP | mitochondria | 2.7.4.6 | NME1-NME2 or NME3 or NME4 or NME5 or NME7 or NME6 or NME1 or NME2 | 132087 Closed in the default model.
MAR04643 | dUTP + H2O → dUMP + H+ + PPi | mitochondria | 3.6.1.23, 3.6.1.19 | ITPA or DUT | 8631816
MAR06621 | dUTP + H2O + oxidized thioredoxin ⇌ thioredoxin + UTP | mitochondria | 1.17.4.1 | (RRM2B and TXN2 and RRM1 and RRM2) or (RRM2B and TXN and RRM1 and RRM2) | 6997299, 8483833
MAR02490: Ribonucleoside-Diphosphate Reductase | thioredoxin + UTP → dUTP + H2O + oxidized thioredoxin | mitochondria | 1.17.4.1 | - | 6997299, 8483833 Closed in the default model.
MAR06615 | dADP + dTTP → dATP + dTDP | mitochondria | 2.7.4.6 | NME1-NME2 or NME3 or NME4 or NME5 or NME7 or NME6 or NME1 or NME2 | 3026468 Closed in the default model.
MAR06612 | dADP + dTDP ⇌ dATP + dTMP | mitochondria | 2.7.4.9 | DTYMK | 8024690
MAR04484 | dTMP + H2O → Pi + thymidine | mitochondria | 3.1.3.5, 3.1.3.35 | ACP3 or NT5C2 or NT5C1A or NT5C3A or NT5C or NT5E or NT5C3B or RBAK or NT5C1B or NT5M or NT5C1B-RDH14 | 14235544, 15262124, 15990964 Closed in the default model.
MAR08274: DTMP Kinase in Mitochondria | ATP + dTMP → ADP + dTDP | mitochondria | - | DTYMK | 17403938
MAR06616 | dADP + dTTP → dATP + dTDP | nucleus | 2.7.4.6 | NME1-NME2 or NME3 or NME4 or NME5 or NME7 or NME6 or NME1 or NME2 | 3026468 Closed in the default model.
MAR03793 | 2-methyl-3-oxopropanoate + alanine → D-3-amino-isobutanoate + pyruvate | mitochondria | 2.6.1.40 | AGXT2 | 5773299 Closed in the default model.
MAR03931 | H+ + NADPH + oxidized thioredoxin → NADP+ + thioredoxin | cytosol | 1.8.1.9 | TXNRD2 or TXNRD3 or TXNRD1 | 10462449, 11060283, 15110392
MAR04008 | ADP + UDP ⇌ ATP + UMP | cytosol | 2.7.4.14, 2.7.4.4 | CMPK1 | 10462544, 11912132, 132087, 7581800, 8867780
MAR03970 | H2O + UMP → Pi + uridine | cytosol | 3.1.3.5 | NT5C2 or NT5C1A or NT5C3A or NT5C or NT5E or NT5C3B or NT5C1B or NT5M or NT5C1B-RDH14 | - Closed in the default model.
MAR03969 | ITP + uridine → H+ + IDP + UMP | cytosol | 2.7.1.48 | UCK1 or UCK2 | -
MAR04579 | Pi + uridine ⇌ ribose-1-phosphate + uracil | cytosol | 2.4.2.3 | UPP2 or UPP1 | 8339277
MAR04343 | PRPP + uracil → PPi + UMP | cytosol | 2.4.2.9 | UPRT | -
MAR04345 | 5,6-Dihydrouracil + NADP+ ⇌ H+ + NADPH + uracil | cytosol | 1.3.1.2 | DPYD | 15450176, 8429016
MAR05299 | ATP + uridine → ADP + H+ + UMP | cytosol | 2.7.1.48 | UCK1 or UCK2 or UCKL1 | 11306702, 9923963
MAR05352 | dUTP + uridine → dUDP + H+ + UMP | cytosol | 2.7.1.48 | UCK1 or UCK2 or UCKL1 | 11306702, 11494055, 64250, 9923963
MAR04034 | 2 ATP + glutamine + H2O + HCO3- → 2 ADP + carbamoyl-phosphate + glutamate + 2 H+ + Pi | cytosol | 6.3.5.5 | CAD | 2472341, 29209, 8089153
MAR04050 | H+ + N-carbamoyl-L-aspartate + Pi ⇌ aspartate + carbamoyl-phosphate | cytosol | 2.1.3.2 | CAD | 13319326, 29209
MAR04036 | H+ + orotidine-5-phosphate → CO2 + UMP | cytosol | 4.1.1.23 | UMPS | 856170, 8631878, 9042911
MAR04059 | H2O + UDP → H+ + Pi + UMP | endoplasmic reticulum | 3.6.1.5, 3.6.1.6 | ENTPD2 or ENTPD1 or ENTPD3 or CANT1 or ENTPD5 or ENTPD8 or ENTPD4 or ENTPD6 | 10858452
MAR04060 | H2O + UDP → H+ + Pi + UMP | extracellular | 3.6.1.5, 3.6.1.6 | ENTPD2 or ENTPD1 or ENTPD3 or CANT1 or ENTPD5 or ENTPD8 or ENTPD4 or ENTPD6 | 10858452 Closed in the default model.
MAR04127 | H2O + UDP-glucose → glucose-1-phosphate + 2 H+ + UMP | cytosol | 3.6.1.8, 3.6.1.9, 3.6.1.45 | ENPP3 or NUDT14 or ENPP1 | 11579996, 11946484, 12429023, 12846830, 1315502, 2822037, 2848456, 3001038, 4403504, 7532398, 7860751, 8001561 Closed in the default model.
MAR04177 | CMP + H2O → cytidine + Pi | cytosol | 3.1.3.5 | ACP3 or NT5C2 or NT5C1A or NT5C3A or NT5C or NT5E or NT5C3B or RBAK or NT5C1B or NT5M or NT5C1B-RDH14 | 7479738 Closed in the default model.
MAR04182 | cytidine + GTP → CMP + GDP + H+ | cytosol | 2.7.1.- | FAM20B or FN3KRP or NOL9 or FN3K or FGGY | - Closed in the default model.
MAR04580 | cytidine + H2O → NH3 + uridine | cytosol | 3.5.4.5 | AICDA or CDA or APOBEC4 | 17066440, 17560270, 17640070, 17672864, 18306229
MAR04676 | cytidine + dUTP → CMP + dUDP + H+ | cytosol | 2.7.1.48 | UCK1 or UCK2 or UCKL1 | 11306702, 9923963
MAR04179 | CMP + H2O → cytidine + Pi | extracellular | 3.1.3.5 | ACP3 or NT5C2 or NT5C1A or NT5C3A or NT5C or NT5E or NT5C3B or RBAK or NT5C1B or NT5M or NT5C1B-RDH14 | 7479738 Closed in the default model.
MAR04192 | CTP + H2O → CDP + H+ + Pi | extracellular | 3.6.1.5 | ENTPD1 or ENTPD3 or ENTPD8 | 15652174, 16752921, 17095758
MAR04183 | CDP + H2O → CMP + H+ + Pi | extracellular | 3.6.1.5 | ENTPD1 or ENTPD3 or ENTPD8 | 15652174, 16752921, 17095758 Closed in the default model.
MAR04210 | H+ + PEP + UDP → pyruvate + UTP | cytosol | 2.7.1.40 | PKM or PKLR | 1009117, 7154942 Closed in the default model.
MAR06627 | dTDP + H+ + PEP ⇌ dTTP + pyruvate | cytosol | 2.7.1.40 | PKM or PKLR | 8967971, 10585400
MAR06614 | dADP + dTTP → dATP + dTDP | cytosol | 2.7.4.6 | NME1-NME2 or NME3 or NME4 or NME5 or NME7 or NME6 or NME1 or NME2 | 3026468 Closed in the default model.
MAR04635 | ADP + dTTP → ATP + dTDP | cytosol | 2.7.4.6 | NME1-NME2 or NME3 or NME4 or NME5 or NME7 or NME6 or NME1 or NME2 | 132087 Closed in the default model.
MAR04006 | ADP + UTP → ATP + UDP | cytosol | 2.7.4.6 | NME1-NME2 or NME3 or NME4 or NME5 or NME7 or NME6 or NME1 or NME2 | 132087 Closed in the default model.
MAR04032 | ATP + NH3 + UTP → ADP + CTP + H+ + Pi | cytosol | 6.3.4.2 | CTPS2 or CTPS1 | 10064135, 7695960, 8365402, 932036
MAR04028 | ADP + CTP → ATP + CDP | cytosol | 2.7.4.6 | NME1-NME2 or NME3 or NME4 or NME5 or NME7 or NME6 or NME1 or NME2 | 132087 Closed in the default model.
MAR04194 | ATP + glutamine + H2O + UTP → ADP + CTP + glutamate + 2 H+ + Pi | cytosol | 6.3.4.2 | CTPS2 or CTPS1 | 16820675, 932036
MAR04211 | H2O + UTP → H+ + PPi + UMP | extracellular | 3.6.1.19 | ITPA | 15652174, 16752921, 17095758
MAR04346 | 5,6-Dihydrouracil + H2O → 3-ureidopropionate + H+ | cytosol | 3.5.2.2 | DPYSL2 or DPYSL3 or DPYS | 2827580 Closed in the default model.
MAR04470 | H+ + NADH + thymine → dihydrothymine + NAD+ | cytosol | 1.3.1.2 | DPYD | 1260500, 8615641
MAR04736 | dihydrothymine + H2O → 3-ureidoisobutyrate + H+ | cytosol | 3.5.2.2 | DPYS | 17065093 Closed in the default model.
MAR04819 | 3-ureidoisobutyrate + H+ + H2O → CO2 + D-3-amino-isobutanoate + NH3 | cytosol | 3.5.1.6 | UPB1 | 10542323, 3678231 Closed in the default model.
MAR00096: Beta-Ureidopropionase (D-3-Amino-Isobutanoate Forming) | 3-ureidoisobutyrate + 2 H+ + H2O → CO2 + D-3-amino-isobutanoate + NH4+ | cytosol | 3.5.1.6 | UPB1 | 11508704, 5773299 Closed in the default model.
MAR04471 | H+ + NADH + thymine → dihydrothymine + NAD+ | mitochondria | 1.3.1.2 | DPYD | 1260500, 8615641
MAR04472 | H+ + NADPH + thymine → dihydrothymine + NADP+ | cytosol | 1.3.1.2 | DPYD | 15450176
MAR04577 | orotidine-5-phosphate + PPi ⇌ orotate + PRPP | cytosol | 2.4.2.10 | UMPS | 6338005
MAR04575 | (S)-dihydroorotate [cytosol] + ubiquinone [mitochondria] ⇌ orotate [cytosol] + ubiquinol [mitochondria] | several | 1.3.5.2, 1.3.1.14 | DHODH | 184741, 199900, 216313, 2540819, 3733756, 6186531, 7196415, 8925840, 9179295
MAR04608 | (S)-dihydroorotate + H2O ⇌ H+ + N-carbamoyl-L-aspartate | cytosol | 3.5.2.3 | CAD | 2903106, 4831620
MAR04672 | dCTP + H2O → dUTP + NH3 | cytosol | 3.5.4.13 | - | - Closed in the default model.
MAR04673 | ADP + dUTP → ATP + dUDP | cytosol | 2.7.4.6 | NME1-NME2 or NME3 or NME4 or NME5 or NME7 or NME6 or NME1 or NME2 | 132087 Closed in the default model.
MAR11398: DUTP Diphosphatase | dUTP + H2O → dUMP + H+ + PPi | cytosol | - | - | - Closed in the default model.
MAR06622 | thioredoxin + UTP → dUTP + H2O + oxidized thioredoxin | nucleus | 1.17.4.1 | (RRM2B and TXN2 and RRM1 and RRM2) or (RRM2B and TXN and RRM1 and RRM2) | 6997299, 8483833
MAR06624 | deoxyuridine + dGTP → dGDP + dUMP + H+ | mitochondria | 2.7.1.21 | TK2 | 11812127
MAR08072 | 2-deoxy-D-ribose-1-phosphate + H2O → deoxyribose + Pi | cytosol | - | - | -
MAR08637 | cytosine + H2O → NH3 + uracil | cytosol | - | - | -
MAR02120: 2-Deoxyguanosine 5-Triphosphate Pyrophosphohydrolase | H2O + dGTP ⇌ H+ + PPi + dGMP | extracellular | 3.6.1.19 | ITPA | 15652174, 16752921, 17095758
MAR02125: DTTP Nucleotidohydrolase | H2O + dTTP → H+ + Pi + dTDP | extracellular | 3.6.1.39 | ENTPD1 or ENTPD3 or ENTPD8 | 1320895, 6097526, 6297538 Closed in the default model.
MAR02124: DTDP Diphosphohydrolase | H2O + dTDP → H+ + Pi + dTMP | extracellular | 3.6.1.5 | ENTPD1 or ENTPD3 or ENTPD8 | 15652174, 16752921, 17095758 Closed in the default model.